Reactions with no subsystem in an organism or community that the file does not name
Subsystem of workspaceFinalTests12thSep (franciscozorrilla/Chalmers-iGEM2018), a genome-scale metabolic model of an organism or community that the file does not name. It holds 1 reaction.

1. 3-Phospho-D-glyceroyl phosphate phosphohydrolase (r411), EC 3.6.1.7
   3-Phospho-D-glyceroyl phosphate + H2O → 3-Phospho-D-glycerate + Phosphate  (system) Closed in the default model.